Phospholipid Biosynthesis CL(15:0cycw5/16:0/16:1(9Z)/16:0) (SMP0121434, PW122742)

Organism: Pseudomonas aeruginosa
Category: Metabolic
Propagated by homology from PW001106

Summary
Phospholipids are membrane components in P. aeruginosa. All phospholipids contain sn-glycerol-3-phosphate esterified with fatty acids at the sn-1 and sn-2 positions. The reaction starts from a glycerone phosphate (dihydroxyacetone phosphate) produced in glycolysis. The glycerone phosphate is transformed into an sn-glycerol 3-phosphate (glycerol 3 phosphate) by NADPH-driven glycerol-3-phosphate dehydrogenase. sn-Glycerol 3-phosphate is transformed to a 1-acyl-sn-glycerol 3-phosphate (lysophosphatidic acid). This can be achieved by an sn-glycerol-3-phosphate acyltransferase that interacts either with a long-chain acyl-CoA or with an acyl-[acp]. The 1-acyl-sn-glycerol 3-phosphate is transformed into a 1,2-diacyl-sn-glycerol 3-phosphate (phosphatidic acid) through a 1-acylglycerol-3-phosphate O-acyltransferase. This compound is then converted into a CPD-diacylglycerol through a CTP phosphatidate cytididyltransferase. CPD-diacylglycerol can be transformed either into an L-1-phosphatidylserine or an L-1-phosphatidylglycerol-phosphate through a phosphatidylserine synthase or a phosphatidylglycerophosphate synthase, respectively. The L-1-phosphatidylserine transforms into L-1-phosphatidylethanolamine through a phosphatidylserine decarboxylase. On the other hand, L-1-phosphatidylglycerol-phosphate gets transformed into an L-1-phosphatidyl-glycerol through a phosphatidylglycerophosphatase. These 2 products combine to produce a cardiolipin and an ethanolamine. The L-1 phosphatidyl-glycerol can also interact with cardiolipin synthase resulting in a glycerol and a cardiolipin.

Reactions
1. Dihydroxyacetone phosphate + Hydrogen Ion + NADPH => NADP + Glycerol 3-phosphate; catalyst: glycerol-3-phosphate dehydrogenase (aerobic); EC 1.1.1.94
2. Glycerol 3-phosphate + 9,10-Methylenetetradecanoyl-CoA => Coenzyme A + LPA(15:0cycw5/0:0); catalyst: Glycerol-3-phosphate acyltransferase (plsB)
3. LPA(15:0cycw5/0:0) + acyl-[acp] => a holo-[acyl-carrier protein] + PA(15:0cycw5/16:0); EC 2.3.1.51
4. Cytidine triphosphate + Hydrogen Ion + PA(15:0cycw5/16:0) => CDP-DG(15:0cycw5/16:0) + Pyrophosphate
5. CDP-DG(15:0cycw5/16:0) + L-Serine => Cytidine monophosphate + Hydrogen Ion + PS(15:0cycw5/16:0)
6. Hydrogen Ion + PS(15:0cycw5/16:0) => Carbon dioxide + PE(15:0cycw5/16:0); catalyst: Phosphatidylserine decarboxylase proenzyme (psd)
7. LPA(15:0cycw5/0:0) + Palmityl-CoA => Coenzyme A + PA(15:0cycw5/16:0)
8. acyl-[acp] + Glycerol 3-phosphate => a holo-[acyl-carrier protein] + LPA(15:0cycw5/0:0); catalyst: Glycerol-3-phosphate acyltransferase (plsB); EC 2.3.1.15
9. CDP-DG(16:1(9Z)/16:0) + Glycerol 3-phosphate => Cytidine monophosphate + PGP(16:1(9Z)/16:0) + Hydrogen Ion
10. PGP(16:1(9Z)/16:0) + Water => PG(16:1(9Z)/16:0) + Phosphate; catalyst: phosphatidylglycerophosphatase; EC 3.1.3.27
11. PG(16:1(9Z)/16:0) + PG(15:0cycw5/16:0) => Glycerol + CL(15:0cycw5/16:0/16:1(9Z)/16:0); catalyst: cardiolipin synthase (clsA); EC 2.7.8.-
12. PG(16:1(9Z)/16:0) + PE(15:0cycw5/16:0) => Ethanolamine + CL(15:0cycw5/16:0/16:1(9Z)/16:0)

Linked pathways
Glycolysis and Pyruvate Dehydrogenase (SMP0000807) via Dihydroxyacetone phosphate

Proteins
Cardiolipin synthase A (clsA, B7V5T6); acyl-[acp]; Phosphatidylserine decarboxylase proenzyme (psd, A6VD70); Glycerol-3-phosphate acyltransferase (plsB, B7V2U0)

Metabolites
9,10-Methylenetetradecanoyl-CoA; CDP-DG(15:0cycw5/16:0); CDP-DG(16:1(9Z)/16:0); CL(15:0cycw5/16:0/16:1(9Z)/16:0); Carbon dioxide; Coenzyme A; Cytidine monophosphate; Cytidine triphosphate; Dihydroxyacetone phosphate; Ethanolamine; Glycerol; Glycerol 3-phosphate; Hydrogen Ion; L-Serine; LPA(15:0cycw5/0:0); NADP; NADPH; PA(15:0cycw5/16:0); PE(15:0cycw5/16:0); PG(15:0cycw5/16:0); PG(16:1(9Z)/16:0); PGP(16:1(9Z)/16:0); PS(15:0cycw5/16:0); Palmityl-CoA; Phosphate; Pyrophosphate; Water; a holo-[acyl-carrier protein]